Chloroalkane and chloroalkene degradation - Actinoplanes sp. OR16
KEGG pathway acte00625
Organism: Actinoplanes sp. OR16 (Prokaryotes > Bacteria > Actinomycetota > Actinoplanes)
The steps and any description are KEGG's general ones. This genome's genes are matched to them by orthology.
Only part of this genome's gene assignments is listed here.
Class: Metabolism > Xenobiotics biodegradation and metabolism

## Reactions
- Formaldehyde => Formate. Formaldehyde + NAD+ + H2O <=> Formate + NADH + H+ (R00604, EC 1.2.1.46). Catalysed by glutathione-independent formaldehyde dehydrogenase: ACTI_05800, yycR (ACTI_82820).
- Chloroacetaldehyde => Chloroacetic acid. Chloroacetaldehyde + NAD+ + H2O <=> Chloroacetic acid + NADH + H+ (R05286, EC 1.2.1.3). Catalysed by aldehyde dehydrogenase (NAD+): ACTI_14680, ACTI_41620.
- Chloroacetic acid => Glycolate. Chloroacetic acid + H2O <=> Glycolate + Hydrochloric acid (R05287, EC 3.8.1.3). Catalysed by haloacetate dehalogenase: ACTI_61710.
- trans-3-Chloro-2-propene-1-ol => trans-3-Chloroallyl aldehyde. trans-3-Chloro-2-propene-1-ol + NAD+ <=> trans-3-Chloroallyl aldehyde + NADH + H+ (R05233, EC 1.1.1.1). Catalysed by S-(hydroxymethyl)glutathione dehydrogenase / alcohol dehydrogenase: ACTI_13960, ACTI_73810; acetaldehyde dehydrogenase / alcohol dehydrogenase: adhE (ACTI_28040); alcohol dehydrogenase, propanol-preferring: ACTI_84080.
- trans-3-Chloroallyl aldehyde => trans-3-Chloroacrylic acid. trans-3-Chloroallyl aldehyde + H2O <=> trans-3-Chloroacrylic acid + 2 H+ (R05237, EC 1.2.1.3). Catalysed by aldehyde dehydrogenase (NAD+): ACTI_14680, ACTI_41620.
- cis-3-Chloro-2-propene-1-ol => cis-3-Chloroallyl aldehyde. cis-3-Chloro-2-propene-1-ol + NAD+ <=> cis-3-Chloroallyl aldehyde + NADH + H+ (R05234, EC 1.1.1.1). Catalysed by S-(hydroxymethyl)glutathione dehydrogenase / alcohol dehydrogenase: ACTI_13960, ACTI_73810; acetaldehyde dehydrogenase / alcohol dehydrogenase: adhE; alcohol dehydrogenase, propanol-preferring: ACTI_84080.
- cis-3-Chloroallyl aldehyde => cis-3-Chloroacrylic acid. cis-3-Chloroallyl aldehyde + H2O <=> cis-3-Chloroacrylic acid + 2 H+ (R05238, EC 1.2.1.3). Catalysed by aldehyde dehydrogenase (NAD+): ACTI_14680, ACTI_41620.
